One subsystem of Path2Models BMID000000142681, a genome-scale metabolic model of Escherichia coli (strain ATCC 33849 / DSM 4235 / NCIB 12045 / K12 / DH1): 1 reaction and 1 gene.
The model assigns no subsystems; reactions are grouped by the KEGG pathway of their KEGG reaction, so a group may be only a fragment of its pathway. Arrows are two-way because the pipeline did not curate directions.

reaction | equation | compartment | EC | gene rule | PMID
delta2-isopentenyl-diphosphate:tRNA isopentenyltransferase | Dimethylallyl diphosphate + polynucleotide <=> diphosphate(3-) + tRNA containing 6-isopentenyladenosine | intracellular | 2.5.1.75, 2.5.1.8 | ECDH1ME8569_4028 | -

Subsystem: Zeatin biosynthesis